A KEGG organism pathway
Organism: Tolypothrix sp. PCC 7601 (Prokaryotes > Bacteria > Cyanobacteriota > Tolypothrix)
Derived from the reference map by orthology, which does not show that the pathway is active here.
Only part of this genome's gene assignments is listed here.

Reactions
* Acrylamide => Acrylic acid. Acrylic acid + Ammonia <=> Acrylamide + H2O (R05551, EC 3.5.1.4). Catalysed by amidase: HG267_26580.
* 2-Phenylacetamide => Phenylacetic acid. 2-Phenylacetamide + H2O <=> Phenylacetic acid + Ammonia (R02540, EC 3.5.1.4). Catalysed by amidase: HG267_26580.

Name of this pathway: Styrene degradation - Tolypothrix sp. PCC 7601
KEGG pathway toi00643
Class: Metabolism > Xenobiotics biodegradation and metabolism
